One subsystem of Context-specific HBEC model from Recon3D via FASTCORE (MSBIDynamics/HMPV-Host-VBOF), a genome-scale metabolic model of Homo sapiens: 17 reactions and 12 genes.

reaction | equation | compartment | EC | gene rule | PMID
ATP Creatine Kinase, Cytosolic | Adenosine Triphosphate + Creatine <-> Proton + Adenosine Diphosphate + Phosphocreatine | cytoplasm | 2.7.3.2 | CKB or CKM | 2883200, 3034271
Creatinine Synthase | Phosphocreatine -> Orthophosphate + Creatinine | cytoplasm | - | - | -
Glycine Amidinotransferase, Cytosolic | Glycine + L-Arginine <-> Ornithine + Guanidinoacetic Acid | cytoplasm | 2.1.4.1 | GATM | 8547310
Ornithine Decarboxylase | Proton + Ornithine -> Carbon Dioxide + Putrescine | cytoplasm | 4.1.1.17 | ODC1 | 2317811
Spermidine Synthase | S-Adenosylmethioninamine + Putrescine -> Proton + 5-Methylthioadenosine + Spermidine | cytoplasm | 2.5.1.16 | SRM | 2069720, 8343131
Spermine Synthase | S-Adenosylmethioninamine + Spermidine -> Proton + Spermine + 5-Methylthioadenosine | cytoplasm | 2.5.1.22 | SMS or SRM | 7546290
Diamine N-Acetyltransferase | Acetyl Coenzyme A + Spermidine <-> Proton + Coenzyme A + N(1)-Acetylspermidine | cytoplasm | 2.3.1.57 | - | 10978316
Carbon-Dioxide:Ammonia Ligase (ADP-Forming, Carbamate-Phosphorylating) | Water + Carbon Dioxide + 2 Adenosine Triphosphate + Ammonium -> 3 Proton + 2 Adenosine Diphosphate + Orthophosphate + Carbamoyl Phosphate | mitochondrion | 6.3.4.16 | CPS1 | 15897806, 175068, 2893372, 3886433, 4347313, 7248316
Ornithine Carbamoyltransferase, Irreversible | Ornithine + Carbamoyl Phosphate -> Proton + Orthophosphate + L-Citrulline | mitochondrion | 2.1.3.3 | OTC | 12538786, 6372096
L-Glutamine:Pyruvate Aminotransferase | Pyruvate + L-Glutamine -> L-Alanine + 2-Oxoglutaramate | cytoplasm | 2.6.1.15 | - | 12850267, 1296212, 3003500, 4762917, 4797019, 4822504, 5059882
2-Oxoglutaramate Amidohydrolase | Water + 2-Oxoglutaramate -> Ammonium + 2-Oxoglutarate | cytoplasm | 3.5.1.3 | NIT2 | 3003502, 319948, 4436326, 5114531, 894284
L-Glutamine:Pyruvate Aminotransferase | Pyruvate + L-Glutamine -> L-Alanine + 2-Oxoglutaramate | mitochondrion | 2.6.1.15 | - | 12850267, 1296212, 3003500, 4762917, 4797019, 4822504, 5059882
2-Oxoglutaramate Amidohydrolase | Water + 2-Oxoglutaramate -> 2-Oxoglutarate + Ammonium | mitochondrion | 3.5.1.3 | NIT2 | 3003502, 319948, 4436326, 5114531, 894284
Ornithine Transaminase Reversible, Mitochondrial | 2-Oxoglutarate + Ornithine <-> L-Glutamate + L-Glutamate 5-Semialdehyde | mitochondrion | 2.6.1.13 | OAT | 9514741
L-Glutamate 5-Semialdehyde:NAD+ Oxidoreductase | Water + Nicotinamide Adenine Dinucleotide + L-Glutamate 5-Semialdehyde <-> 2 Proton + Nicotinamide Adenine Dinucleotide - Reduced + L-Glutamate | mitochondrion | 1.5.1.12 | ALDH4A1 | 1286669, 2211729
Glutamate 5-Kinase, Mitochondrial | L-Glutamate + Adenosine Triphosphate -> Adenosine Diphosphate + L-Glutamate 5-Phosphate | mitochondrion | 2.7.2.11 | ALDH18A1 | 10037775
Glutamate-5-Semialdehyde Dehydrogenase, Mitochondrial | Proton + Nicotinamide Adenine Dinucleotide Phosphate - Reduced + L-Glutamate 5-Phosphate -> Nicotinamide Adenine Dinucleotide Phosphate + Orthophosphate + L-Glutamate 5-Semialdehyde | mitochondrion | 1.2.1.41 | ALDH18A1 | 10037775

Genes: CKB, CKM, ALDH18A1, GATM, OTC, OAT, SMS, SRM, CPS1, ALDH4A1, NIT2, ODC1

Subsystem: Urea cycle